One subsystem of AGORA2 Escherichia coli KTE209, a genome-scale metabolic model of Escherichia coli KTE209, version 2.01: 38 reactions and 69 genes.

1. 6-phospho-beta-glucosidase, EC 3.2.1.86
   H2O + Salicin 6-phosphate → 2-(Hydroxymethyl)phenol + D-Glucose 6-phosphate  (cytosol)
   Genes: WP_000078752.1 or WP_000012597.1 or WP_001350137.1 or A15S_RS03445 or WP_000643258.1 or A15S_RS14350 or A15S_RS19040

2. alpha-D-Glucose 6-phosphate ketol-isomerase, EC 5.3.1.9
   D-Glucose 6-phosphate ⇌ beta-D-glucose 6-phosphate  (cytosol)
   Genes: A15S_RS12705 or WP_000789981.1

3. beta-D-Glucose 6-phosphate ketol-isomerase, EC 5.3.1.9
   beta-D-glucose 6-phosphate ⇌ D-Fructose 6-phosphate  (cytosol)
   Genes: WP_000789981.1 or A15S_RS12705

4. Phosphofructokinase, EC 2.7.1.11
   ATP + D-Fructose 6-phosphate → ADP + D-Fructose 1,6-bisphosphate + H+  (cytosol)
   Genes: 1181755.3.2107_22.peg or 1181755.3.4392_23.peg

5. Fructose-Bisphosphate Aldolase, EC 4.1.2.13
   D-Fructose 1,6-bisphosphate ⇌ Dihydroxyacetone phosphate + Glyceraldehyde 3-phosphate  (cytosol)
   Genes: 1181755.3.102_4.peg or 1181755.3.1626_5.peg or 1181755.3.916_5.peg

6. Triose-Phosphate Isomerase, EC 5.3.1.1
   Dihydroxyacetone phosphate ⇌ Glyceraldehyde 3-phosphate  (cytosol)
   Genes: 1181755.3.2110_45.peg

7. Glyceraldehyde-3-Phosphate Dehydrogenase, EC 1.2.1.12, 1.2.1.59
   Glyceraldehyde 3-phosphate + NAD+ + phosphate ⇌ 3-Phospho-D-glyceroyl phosphate + H+ + NADH  (cytosol)
   Genes: 1181755.3.4123_11.peg

8. Acylphosphatase, EC 3.6.1.7
   3-Phospho-D-glyceroyl phosphate + H2O → 3-Phospho-D-glycerate + H+ + phosphate  (cytosol)
   Genes: A15S_RS06135

9. Phosphoglycerate Kinase, EC 2.7.2.3
   3-Phospho-D-glycerate + ATP ⇌ 3-Phospho-D-glyceroyl phosphate + ADP  (cytosol)
   Genes: 1181755.3.917_30.peg

10. Diphosphoglyceromutase, EC 5.4.2.4
   3-Phospho-D-glyceroyl phosphate ⇌ 2,3-bisphosphonato-D-glycerate(5-) + H+  (cytosol)
   Genes: A15S_RS23060

11. Phosphoglycerate Mutase, EC 5.4.2.1, 5.4.2.11, 5.4.2.12
   D-Glycerate 2-phosphate ⇌ 3-Phospho-D-glycerate  (cytosol)
   Genes: 1181755.3.2676_33.peg or 1181755.3.3435_33.peg

12. Fructose-Bisphosphatase, EC 3.1.3.11
   D-Fructose 1,6-bisphosphate + H2O → D-Fructose 6-phosphate + phosphate  (cytosol)
   Genes: 1181755.3.2116_10.peg or 1181755.3.2530_8.peg or 1181755.3.926_10.peg

13. Glucose-6-Phosphate Isomerase, EC 5.3.1.9
   D-Glucose 6-phosphate ⇌ D-Fructose 6-phosphate  (cytosol)
   Genes: 1181755.3.2223_27.peg

14. phosphoglucomutase, EC 5.4.2.2
   beta D-Glucose 1-phosphate ⇌ beta-D-glucose 6-phosphate  (cytosol)
   Genes: (WP_000775772.1 or A15S_RS04160) or (A15S_RS04160 or WP_000775772.1)

15. Phosphoglucomutase, EC 5.4.2.2, 5.4.2.5, 5.4.2.8
   D-Glucose 1-phosphate ⇌ D-Glucose 6-phosphate  (cytosol)
   Genes: A15S_RS07375 or (WP_000775772.1 or A15S_RS04160)

16. Salicin 6 phosphate glucohydrolase, EC 3.2.1.86
   H2O + Salicin 6-phosphate → 2-(Hydroxymethyl)phenol + beta-D-glucose 6-phosphate  (cytosol)
   Genes: (A15S_RS19040 or A15S_RS14350 or WP_000643258.1 or A15S_RS03445 or WP_000012597.1 or WP_001350137.1 or WP_000078752.1) or (WP_000012597.1 or WP_001350137.1 or A15S_RS03445 or WP_000078752.1 or WP_000643258.1 or A15S_RS19040 or A15S_RS14350)

17. Arbutin 6-phosphate glucohydrolase, EC 3.2.1.86
   Arbutin 6-phosphate + H2O → D-Glucose 6-phosphate + Hydroquinone  (cytosol)
   Genes: WP_000643258.1 or A15S_RS14350 or A15S_RS19040 or WP_000078752.1 or WP_000012597.1 or WP_001350137.1 or A15S_RS03445

18. Arbutin 6-phosphate glucohydrolase, EC 3.2.1.86
   Arbutin 6-phosphate + H2O → beta-D-glucose 6-phosphate + Hydroquinone  (cytosol)
   Genes: (WP_000078752.1 or WP_000012597.1 or A15S_RS03445 or WP_001350137.1 or A15S_RS14350 or A15S_RS19040 or WP_000643258.1) or (WP_000643258.1 or A15S_RS14350 or A15S_RS19040 or WP_000078752.1 or A15S_RS03445 or WP_000012597.1 or WP_001350137.1)

19. alpha-D-Hexose 1-phosphate 1,6-phosphomutase
   alpha-D-Hexose 1-phosphate ⇌ alpha-D-Hexose 6-phosphate  (cytosol)
   Genes: WP_000775772.1 or A15S_RS04160

20. alcohol dehydrogenase (ethanol), EC 1.1.1.1, 1.1.1.71
   Ethanol + NAD+ ⇌ Acetaldehyde + H+ + NADH  (cytosol)
   Genes: (WP_000737369.1 or A15S_RS08850 or A15S_RS15090 or A15S_RS04530 or A15S_RS03640 or A15S_RS11135 or WP_000234746.1 or A15S_RS13490 or A15S_RS07435 or WP_001528388.1) or (A15S_RS03640 or A15S_RS11135 or WP_000737369.1 or A15S_RS08850 or A15S_RS15090 or A15S_RS04530 or WP_001528388.1 or WP_000234746.1 or A15S_RS07435 or A15S_RS13490)

21. Aldehyde Dehydrogenase (Acetaldehyde, NAD), EC 1.2.1.3, 1.2.1.5
   Acetaldehyde + H2O + NAD+ → Acetate + 2 H+ + NADH  (cytosol)
   Genes: WP_000183973.1 or WP_000115964.1 or WP_001075697.1 or WP_000153502.1

22. Acetyl Coenzyme A Synthetase, EC 6.2.1.1
   Acetate + ATP + CoA → Acetyl-CoA + AMP + Diphosphate  (cytosol)
   Genes: A15S_RS12410 or WP_001617385.1

23. pyruvate dehydrogenase (dihydrolipoamide) reversible, EC 2.3.1.12
   S-Acetyldihydrolipoamide + CoA ⇌ Acetyl-CoA + dihydrolipoamide  (cytosol)
   Genes: A15S_RS10030

24. pyruvate dehydrogenase (dihydrolipoamide dehydrogenase), EC 1.8.1.4
   dihydrolipoamide + NAD+ → H+ + lipoamide + NADH  (cytosol)
   Genes: A15S_RS10025 or A15S_RS12525 or A15S_RS10025 or A15S_RS08965

25. aldehyde dehydrogenase D glyceraldehyde NAD
   D-Glyceraldehyde + H2O + NAD+ → D-glycerate + 2 H+ + NADH  (cytosol)
   Genes: WP_000115964.1 or WP_000183973.1 or WP_000153502.1 or WP_001075697.1

26. 6-phospho-beta-glucosidase, EC 3.2.1.86
   6-Phospho-beta-D-glucosyl-(1,4)-D-glucose + H2O → D-Glucose 6-phosphate + D-glucose  (cytosol)
   Genes: (WP_000012597.1 or WP_001350137.1 or A15S_RS03445 or WP_000078752.1 or WP_000643258.1 or A15S_RS19040 or A15S_RS14350) or (WP_000078752.1 or WP_001350137.1 or WP_000012597.1 or A15S_RS03445 or A15S_RS14350 or A15S_RS19040 or WP_000643258.1)

27. aldose 1-epimerase (glucose), reversible, EC 5.1.3.3
   beta D-glucose ⇌ D-glucose  (cytosol)
   Genes: (A15S_RS13475 or A15S_RS07135) or A15S_RS07120

28. Hexokinase (D-Glucose:ATP), EC 2.7.1.1, 2.7.1.2
   ATP + D-glucose → ADP + D-Glucose 6-phosphate + H+  (cytosol)
   Genes: WP_000170355.1 or A15S_RS21495

29. Enolase, EC 4.2.1.11
   D-Glycerate 2-phosphate ⇌ H2O + Phosphoenolpyruvate  (cytosol)
   Genes: 1181755.3.766_3.peg

30. Pyruvate Kinase, EC 2.7.1.40
   ADP + H+ + Phosphoenolpyruvate → ATP + Pyruvate  (cytosol)
   Genes: 1181755.3.4344_36.peg or 1181755.3.4530_36.peg

31. L-Lactate Dehydrogenase, EC 1.1.1.27
   L-lactate + NAD+ ⇌ H+ + NADH + Pyruvate  (cytosol)
   Genes: A15S_RS15010 or A15S_RS15010

32. phosphoenolpyruvate synthase, EC 2.7.9.2
   ATP + H2O + Pyruvate → AMP + 2 H+ + Phosphoenolpyruvate + phosphate  (cytosol)
   Genes: WP_000069372.1 or A15S_RS02755

33. fructose-1-phosphate kinase, EC 2.7.1.56
   ATP + D-Fructose 1-phosphate → ADP + D-Fructose 1,6-bisphosphate + H+  (cytosol)
   Genes: (unknown gene and (A15S_RS22505 or WP_000091263.1)) or (A15S_RS07130 or WP_000053414.1)

34. Glucose-1-phosphatase, irreversible
   D-Glucose 1-phosphate + H2O → D-glucose + phosphate  (cytosol)
   Genes: A15S_RS06010

35. glucose-1-phosphate adenylyltransferase, EC 2.7.7.27
   ATP + D-Glucose 1-phosphate + H+ → ADP alpha-D-glucoside(2-) + Diphosphate  (cytosol)
   Genes: unknown gene and (A15S_RS15910 or WP_000253975.1)

36. ATPD-glucose 6-phosphotransferase, EC 2.7.1.1
   ATP + beta D-glucose → ADP + beta-D-glucose 6-phosphate + H+  (cytosol)
   Genes: A15S_RS21495 or WP_000170355.1

37. 3-Phospho-D-erythronate hydro-lyase
   3-Phospho-D-erythronate ⇌ H2O + Phosphoenol-4-deoxy-3-tetrulosonate  (cytosol)
   Genes: WP_001255606.1 or A15S_RS22045

38. Phosphofructokinase, EC 2.7.1.11
   ATP + D-Tagatose 6-phosphate → ADP + H+ + D-Tagatose 1,6-biphosphate  (cytosol)
   Genes: ((A15S_RS22505 or WP_000091263.1) and unknown gene) or A15S_RS13310 or (WP_000053414.1 or A15S_RS07130)

Genes: WP_000078752.1, WP_000012597.1, WP_001350137.1, A15S_RS03445, WP_000643258.1, A15S_RS14350, A15S_RS19040, A15S_RS12410, WP_001617385.1, A15S_RS06135, WP_000775772.1, A15S_RS04160, WP_000737369.1, A15S_RS08850, A15S_RS15090, A15S_RS04530, A15S_RS03640, A15S_RS11135, WP_000234746.1, A15S_RS13490, A15S_RS07435, WP_001528388.1, WP_000183973.1, WP_000115964.1, WP_001075697.1, WP_000153502.1, A15S_RS23060, 1181755.3.766_3.peg, 1181755.3.102_4.peg, 1181755.3.1626_5.peg, 1181755.3.916_5.peg, 1181755.3.2116_10.peg, 1181755.3.2530_8.peg, 1181755.3.926_10.peg, A15S_RS22505, WP_000091263.1, A15S_RS07130, WP_000053414.1, A15S_RS06010, A15S_RS12705, WP_000789981.1, A15S_RS13475, A15S_RS07135, A15S_RS07120, 1181755.3.4123_11.peg, A15S_RS15910, WP_000253975.1, WP_000170355.1, A15S_RS21495, A15S_RS15010, A15S_RS10030, A15S_RS10025, A15S_RS12525, A15S_RS08965, WP_001255606.1, A15S_RS22045, 1181755.3.2107_22.peg, 1181755.3.4392_23.peg, A15S_RS13310, 1181755.3.2223_27.peg, 1181755.3.917_30.peg, 1181755.3.2676_33.peg, 1181755.3.3435_33.peg, A15S_RS07375, WP_000069372.1, A15S_RS02755, 1181755.3.4344_36.peg, 1181755.3.4530_36.peg, 1181755.3.2110_45.peg

Subsystem: Glycolysis/gluconeogenesis